MGYG000316747.gff (ParkinsonLab/ChickenGIT_modeling): TYR-DEG-4HPAC
Organism: an organism or community that the file does not name
18 reactions and 1 gene.

1. Tryptamine:oxygen oxidoreductase(deaminating)(flavin-containing) (rxn01564_c0), EC 1.4.3.4, 1.4.3.9
   H2O + O2 + Tryptamine -> H2O2 + NH3 + Indoleacetaldehyde  (cytosol)
   Genes: MGYG000316747_14_24580_23531

2. Tyramine:oxygen oxidoreductase(deaminating)(flavin-containing) (rxn01715_c0), EC 1.4.3.4, 1.4.3.9
   H2O + O2 + Tyramine -> H2O2 + NH3 + 4-Hydroxyphenylacetaldehyde  (cytosol)
   Genes: MGYG000316747_14_24580_23531

3. Aminoacetone:oxygen oxidoreductase(deaminating)(flavin-containing) (rxn01833_c0), EC 1.4.3.4, 1.4.3.9
   H2O + O2 + Aminoacetone -> H2O2 + NH3 + 2-Oxopropanal  (cytosol)
   Genes: MGYG000316747_14_24580_23531

4. 4-[(1R)-2-Amino-1-hydroxyethyl]-1,2-benzenediol:oxygen oxidoreductase(deaminating)(flavin-containing) (rxn01836_c0), EC 1.4.3.4, 1.4.3.9
   H2O + O2 + Arterenol -> H2O2 + NH3 + 3,4-Dihydroxymandelaldehyde  (cytosol)
   Genes: MGYG000316747_14_24580_23531

5. Phenethylamine:oxygen oxidoreductase (deaminating) (rxn01903_c0), EC 1.4.3.4, 1.4.3.9
   H2O + O2 + Phenethylamine -> H2O2 + NH3 + alpha-Tolualdehyde  (cytosol)
   Genes: MGYG000316747_14_24580_23531

6. 5-Hydroxytryptamine:oxygen oxidoreductase(deaminating)(flavin-containing) (rxn02081_c0), EC 1.4.3.4, 1.4.3.9
   H2O + O2 + Serotonin -> H2O2 + NH3 + 5-Hydroxyindoleacetaldehyde  (cytosol)
   Genes: MGYG000316747_14_24580_23531

7. 4-[(1R)-1-Hydroxy-2-(methylamino)ethyl]-1,2-benzenediol:oxygen oxidoreductase(deaminating)(flavin-containing) (rxn02087_c0), EC 1.4.3.4, 1.4.3.9
   H2O + O2 + L-Adrenaline -> H2O2 + 3,4-Dihydroxymandelaldehyde + Methanamine  (cytosol)
   Genes: MGYG000316747_14_24580_23531

8. N-Acetylputrescine:oxygen oxidoreductase(deaminating)(flavin-containing) (rxn02826_c0), EC 1.4.3.4, 1.4.3.9
   H2O + O2 + N-Acetylputrescine -> H2O2 + NH3 + N4-Acetylaminobutanal  (cytosol)
   Genes: MGYG000316747_14_24580_23531

9. 4-(2-Aminoethyl)-1,2-benzenediol:oxygen oxidoreductase(deaminating)(flavin-containing) (rxn02993_c0), EC 1.4.3.4, 1.4.3.9
   H2O + O2 + Dopamine -> H2O2 + NH3 + Protocatechuatealdehyde  (cytosol)
   Genes: MGYG000316747_14_24580_23531

10. N-Methylhistamine:oxygen oxidoreductase (deaminating) (copper-containing) (rxn03195_c0), EC 1.4.3.4, 1.4.3.9
   H2O + O2 + 3-Methylhistamine -> H2O2 + NH3 + Methylimidazoleacetaldehyde  (cytosol)
   Genes: MGYG000316747_14_24580_23531

11. 3-Methoxytyramine:oxygen oxidoreductase (deaminating) (copper-containing) (rxn03342_c0), EC 1.4.3.4, 1.4.3.9
   H2O + O2 + 3-Methoxytyramine -> H2O2 + NH3 + 3-Methoxy-4-hydroxyphenylacetaldehyde  (cytosol)
   Genes: MGYG000316747_14_24580_23531

12. L-Normetanephrine:oxygen oxidoreductase (deaminating) (copper-containing) (rxn03345_c0), EC 1.4.3.4, 1.4.3.9
   H2O + O2 + L-Normetanephrine -> H2O2 + NH3 + 3-Methoxy-4-hydroxyphenylglycolaldehyde  (cytosol)
   Genes: MGYG000316747_14_24580_23531

13. L-Metanephrine:oxygen oxidoreductase (deaminating) (flavin-containing) (rxn03346_c0), EC 1.4.3.4, 1.4.3.9
   H2O + O2 + L-Metanephrine -> H2O2 + Methanamine + 3-Methoxy-4-hydroxyphenylglycolaldehyde  (cytosol)
   Genes: MGYG000316747_14_24580_23531

14. 3-Hydroxykynurenamine:oxygen oxidoreductase(deaminating)(flavin-containing) (rxn03358_c0), EC 1.4.3.4, 1.4.3.9
   O2 + 3-Hydroxykynurenamine -> H2O2 + NH3 + Quinoline-4,8-diol  (cytosol)
   Genes: MGYG000316747_14_24580_23531

15. 5-Hydroxykynurenamine:oxygen oxidoreductase(deaminating)(flavin-containing) (rxn03359_c0), EC 1.4.3.4, 1.4.3.9
   O2 + 5-Hydroxykynurenamine -> H2O2 + NH3 + Quinoline-4,6-diol  (cytosol)
   Genes: MGYG000316747_14_24580_23531

16. didemethylcitalopram:oxygen oxidoreductase(deaminating)(flavin-containing) (rxn11875_c0), EC 1.4.3.4, 1.4.3.9
   H2O + O2 + Didemethylcitalopram -> H2O2 + NH3 + Citalopram aldehyde  (cytosol)
   Genes: MGYG000316747_14_24580_23531

17. Citalopram:oxygen oxidoreductase(deaminating)(flavin-containing) (rxn12038_c0), EC 1.4.3.4, 1.4.3.9
   H2O + O2 + Citalopram -> H2O2 + Citalopram aldehyde + (CH3)2NH  (cytosol)
   Genes: MGYG000316747_14_24580_23531

18. Demethylcitalopram:oxygen oxidoreductase(deaminating)(flavin-containing) (rxn12039_c0), EC 1.4.3.4, 1.4.3.9
   H2O + O2 + Demethylcitalopram -> H2O2 + Methanamine + Citalopram aldehyde  (cytosol)
   Genes: MGYG000316747_14_24580_23531